reference_database_300 (csiro/PLUM): Glycolysis / Gluconeogenesis
Organism: Pseudomonas aeruginosa PAO1
3 reactions and 6 genes.
The model file names no subsystems; reactions are grouped by the subsystem or pathway that their identifiers have in BiGG, VMH, KEGG or MetaCyc, so a group may be only a fragment of its pathway.

- D-Glucose 1-phosphate + ATP + H+ → ADPglucose + Diphosphate in the cytosol. glucose-1-phosphate adenylyltransferase (EC 2.7.7.27), no gene assigned.
- ADPglucose → Glycogen C6H10O5 + ADP + H+ in the cytosol. glycogen synthase (ADPGlc) (EC 2.4.1.21), encoded by PA2165.
- Coenzyme A + Nicotinamide adenine dinucleotide + Pyruvate → Acetyl-CoA + CO2 + Nicotinamide adenine dinucleotide - reduced in the cytosol. pyruvate dehydrogenase (EC 1.2.1, 1.2.1.51, 1.2.4.1), encoded by aceE [PA5015] and aceF [PA5016] and lpd3 [PA4829] and PA3417 and PA3416.

Genes: PA2165, aceE, aceF, lpd3, PA3417, PA3416